AGORA2 Escherichia coli 2747800: Nucleotide sugar metabolism
Organism: Escherichia coli 2747800
6 reactions and 16 genes.

1. GTP:alpha-D-glucose-1-phosphate guanylyltransferase (AGPGT)
   D-Glucose 1-phosphate + GTP + H+ => GDP-glucose + Diphosphate  (cytosol)
   Genes: WP_000011590.1 or EC2747800_RS05540

2. CDP-3,6-dideoxy-D-glucose 2-epimerase (DDOGE)
   CDP-3,6-dideoxy-D-glucose <=> CDP-3,6-dideoxy-D-mannose  (cytosol)
   Genes: WP_000866670.1 or EC2747800_RS20895

3. ADP:glucose-1-phosphate adenylyltransferase (G1PAT)
   ADP + D-Glucose 1-phosphate + H+ <=> ADP alpha-D-glucoside(2-) + phosphate  (cytosol)
   Genes: WP_001090345.1

4. Glucose-1-Phosphate Thymidylyltransferase (G1PTT), EC 2.7.7.24
   dTTP + D-Glucose 1-phosphate + H+ => dTDP-glucose(2-) + Diphosphate  (cytosol)
   Genes: EC2747800_RS20910 or EC2747800_RS11595 or EC2747800_RS02220 or WP_000857543.1

5. DTDPglucose 4, 6-Dehydratase (TDPGDH), EC 4.2.1.46
   dTDP-glucose(2-) => dTDP-4-dehydro-6-deoxy-alpha-D-glucose(2-) + H2O  (cytosol)
   Genes: EC2747800_RS20905 or EC2747800_RS11605 or WP_000699442.1 or WP_001226604.1 or EC2747800_RS11515

6. ATP:D-ribose-5-phosphate 1-phosphotransferase (R5PPT)
   ATP + alpha-D-Ribose 5-phosphate <=> ADP + H+ + D-Ribose 1,5-bisphosphate  (cytosol)
   Genes: EC2747800_RS07330 or WP_000068079.1

Genes: WP_000011590.1, EC2747800_RS05540, WP_000866670.1, EC2747800_RS20895, WP_001090345.1, EC2747800_RS20910, EC2747800_RS11595, EC2747800_RS02220, WP_000857543.1, EC2747800_RS07330, WP_000068079.1, EC2747800_RS20905, EC2747800_RS11605, WP_000699442.1, WP_001226604.1, EC2747800_RS11515